One subsystem of 1496.2021.PATRIC.KEGGprot.bhi (csbl/cdifficile_diet_interactions), a genome-scale metabolic model of an organism or community that the file does not name: 3 reactions and 6 genes.
The model file names no subsystems; reactions are grouped by the subsystem or pathway that their identifiers have in BiGG, VMH, KEGG or MetaCyc, so a group may be only a fragment of its pathway.
Identifiers like cdf:CD630_10540 are KEGG genes, often of other species, which seem to stand in for this genome's matching genes.

1. Acyl-Coa Oxidase, EC 1.3.3.6
   Hexanoyl-CoA + O2 → (2E)-Hexenoyl-CoA + H2O2  (cytosol)
   Genes: cdf:CD630_10540 or psyt:DSAG12_01122 or fnu:FN1424 or ctc:CTC_01387 or acac:EYQ97_00785 or nth:Nther_1881

2. Acyl-Coa Oxidase, EC 1.3.3.6
   Myristoyl-CoA + O2 → (2E)-Tetradecenoyl-CoA + H2O2  (cytosol)
   Genes: psyt:DSAG12_01122

3. Acyl-Coa Oxidase, EC 1.3.3.6
   O2 + Palmitoyl-CoA → (2E)-Hexadecenoyl-CoA + H2O2  (cytosol)
   Genes: psyt:DSAG12_01122

Subsystem: fatty acid beta-oxidation II (peroxisome)